CMP-3-deoxy-D-manno-octulosonate biosynthesis in an organism or community that the file does not name
Subsystem of GCA_000165735.1 (dienerlab/2026_strain_course), a genome-scale metabolic model of an organism or community that the file does not name. It holds 4 reactions and 3 genes.

1. D-arabinose-5-phosphate aldose-ketose-isomerase (rxn01117_c0), EC 5.3.1.13
   D-Arabinose5-phosphate ⇌ D-Ribulose5-phosphate  (cytosol)
   Genes: GL538181_1_45

2. phosphoenolpyruvate:D-arabinose-5-phosphate C-(1-carboxyvinyl)transferase (phosphate-hydrolysing, 2-carboxy-2-oxoethyl-forming) (rxn02331_c0), EC 2.5.1.55
   H2O + Phosphoenolpyruvate + D-Arabinose5-phosphate → Phosphate + 3-Deoxy-D-manno-octulosonate8-phosphate  (cytosol)
   Genes: GL538181_1_46

3. 3-Deoxy-D-manno-octulosonate-8-phosphate 8-phosphohydrolase (rxn02404_c0), EC 3.1.3.45
   H2O + 3-Deoxy-D-manno-octulosonate8-phosphate → Phosphate + KDO  (cytosol)

4. CTP:3-deoxy-D-manno-octulosonate cytidylyltransferase (rxn02405_c0), EC 2.7.7.38
   CTP + KDO → PPi + H+ + CMP-KDO  (cytosol)
   Genes: GL538181_1_47

Genes: GL538181_1_45, GL538181_1_46, GL538181_1_47